Path2Models BMID000000141537: Taurine and hypotaurine metabolism
Organism: Penicillium chrysogenum (strain ATCC 28089 / DSM 1075 / Wisconsin 54-1255)
7 reactions and 12 genes.
The model assigns no subsystems; reactions are grouped by the KEGG pathway of their KEGG reaction, so a group may be only a fragment of its pathway. Arrows are two-way because the pipeline did not curate directions.

reaction | equation | compartment | EC | gene rule | PMID
L-glutamate:NAD+ oxidoreductase (deaminating) | H2O + NAD(+) + L-glutamate <=> H(+) + NADH(2-) + NH4(+) + 2-oxoglutarate | intracellular | 1.4.1.2, 1.4.1.3, 1.4.1.4 | Pc22g08300 or Pc22g17560 or Pc22g11310 | -
L-Alanine:NAD+ oxidoreductase (deaminating) | H2O + L-alanine zwitterion + NAD(+) <=> H(+) + NADH(2-) + NH4(+) + pyruvate | intracellular | 1.4.1.1 | Pc12g09430 or Pc16g02790 | -
L-Cysteine:oxygen oxidoreductase | H(+) + 3-sulfino-L-alanine <=> dioxygen + L-cysteine zwitterion | intracellular | 1.13.11.20 | Pc18g02180 or Pc21g04760 | -
3-Sulfo-L-alanine carboxy-lyase (taurine-forming) | H(+) + L-cysteate(1-) <=> CO(2) + taurine | intracellular | 4.1.1.-, 4.1.1.15, 4.1.1.29 | Pc13g09350 or Pc22g00970 | -
3-Sulfino-L-alanine carboxy-lyase | H(+) + 3-sulfino-L-alanine <=> CO(2) + hypotaurine zwitterion | intracellular | 4.1.1.15, 4.1.1.29 | Pc13g09350 or Pc22g00970 | -
(5-L-glutamyl)-peptide:taurine 5-glutamyltransferase | taurine + (5-L-Glutamyl)-peptide <=> a peptide + 5-Glutamyl-taurine | intracellular | 2.3.2.2 | Pc21g09300 or Pc22g03740 | -
ATP:acetate phosphotransferase | acetyl phosphate(2-) + ADP <=> acetate + ATP | intracellular | 2.7.2.1, 2.7.2.15 | Pc18g00650 | -